One subsystem of AGORA2 Cutibacterium acnes HL043PA2, a genome-scale metabolic model of Cutibacterium acnes HL043PA2, version 2.01: 11 reactions and 12 genes.

1. adenylsuccinate lyase, EC 4.3.2.2
   N6-(1,2-Dicarboxyethyl)-AMP <=> AMP + Fumarate  (cytosol)
   Genes: (WP_002519663.1 or HMPREF9571_RS07910) or (HMPREF9571_RS07910 or WP_002519663.1)
   Rhea 16856; KEGG R01083; MetaNetX MNXR95493

2. adenylosuccinate lyase, EC 4.3.2.2
   (S)-2-[5-Amino-1-(5-phospho-D-ribosyl)imidazole-4-carboxamido]succinate <=> 5-Amino-1-(5-Phospho-D-ribosyl)imidazole-4-carboxamide + Fumarate  (cytosol)
   Genes: (WP_002519663.1 or HMPREF9571_RS07910) or (HMPREF9571_RS07910 or WP_002519663.1)
   MetaNetX MNXR95494

3. Phosphoribosylaminoimidazolecarboxamide Formyltransferase, EC 2.1.2.3
   10-Formyltetrahydrofolate + 5-Amino-1-(5-Phospho-D-ribosyl)imidazole-4-carboxamide <=> 5-Formamido-1-(5-phospho-D-ribosyl)imidazole-4-carboxamide + 5,6,7,8-Tetrahydrofolate  (cytosol)
   Genes: 765073.3.635_12.peg
   Rhea 22195; KEGG R04560; MetaNetX MNXR95639

4. IMP Cyclohydrolase, EC 2.1.2.3, 3.5.4.10
   H2O + IMP <=> 5-Formamido-1-(5-phospho-D-ribosyl)imidazole-4-carboxamide  (cytosol)
   Genes: 765073.3.635_12.peg
   Rhea 18448; KEGG R01127; MetaNetX MNXR100783

5. Glutamine Phosphoribosyldiphosphate Amidotransferase, EC 2.4.2.14
   L-glutamine + H2O + 5-Phospho-alpha-D-ribose 1-diphosphate => L-glutamate + Diphosphate + 5-Phospho-beta-D-ribosylamine  (cytosol)
   Genes: 765073.3.2416.peg
   Rhea 14908; KEGG R01072; MetaNetX MNXR100287

6. phosphoribosylglycinamide synthetase, EC 6.3.4.13
   ATP + Glycine + 5-Phospho-beta-D-ribosylamine => ADP + N1-(5-Phospho-D-ribosyl)glycinamide + H+ + phosphate  (cytosol)
   Genes: 765073.3.796.peg
   MetaNetX MNXR69784

7. phosphoribosylglycinamide formyltransferase, irreversible, EC 2.1.2.2
   10-Formyltetrahydrofolate + N1-(5-Phospho-D-ribosyl)glycinamide => N2-Formyl-N1-(5-phospho-D-ribosyl)glycinamide + H+ + 5,6,7,8-Tetrahydrofolate  (cytosol)
   Genes: 765073.3.634_3.peg
   MetaNetX MNXR2551

8. Phosphoribosylformylglycinamidine Synthase, EC 6.3.5.3
   ATP + N2-Formyl-N1-(5-phospho-D-ribosyl)glycinamide + L-glutamine + H2O => ADP + 2-(Formamido)-N1-(5-phospho-D-ribosyl)acetamidine + L-glutamate + H+ + phosphate  (cytosol)
   Genes: 765073.3.2409_5.peg or 765073.3.790_6.peg
   MetaNetX MNXR103165

9. phosphoribosylaminoimidazole synthase, EC 6.3.3.1
   ATP + 2-(Formamido)-N1-(5-phospho-D-ribosyl)acetamidine => ADP + 5-amino-1-(5-phospho-D-ribosyl)imidazole + 2 H+ + phosphate  (cytosol)
   Genes: 765073.3.2417_8.peg
   MetaNetX MNXR103157

10. Phosphoribosylaminoimidazole carboxylase, EC 4.1.1.21
   5-amino-1-(5-phospho-D-ribosyl)imidazole + ATP + Bicarbonate => 5-amino-1-(5-phospho-D-ribosyl)imidazole-4-carboxylate + ADP + H+ + phosphate  (cytosol)
   Genes: 765073.3.684_9.peg or 765073.3.685_22.peg
   MetaNetX MNXR79878

11. phosphoribosylaminoimidazolesuccinocarboxamide synthase, EC 6.3.2.6
   5-amino-1-(5-phospho-D-ribosyl)imidazole-4-carboxylate + L-aspartate + ATP => (S)-2-[5-Amino-1-(5-phospho-D-ribosyl)imidazole-4-carboxamido]succinate + ADP + H+ + phosphate  (cytosol)
   Genes: 765073.3.791_10.peg
   MetaNetX MNXR103158

Subsystem: Purine synthesis